One subsystem of AGORA2 Staphylococcus aureus B40950, a genome-scale metabolic model of Staphylococcus aureus B40950, version 2.01: 17 reactions and 16 genes.

- ATP + 5-Phospho-alpha-D-ribose 1-diphosphate => Diphosphate + 1-(5-Phosphoribosyl)-ATP in the cytosol. ATP phosphoribosyltransferase (EC 2.4.2.17), encoded by 1157038.3.2575_2.peg. MetaNetX MNXR68424.
- Water + 1-(5-Phosphoribosyl)-ATP => proton + Diphosphate + 1-(5-Phosphoribosyl)-AMP in the cytosol. phosphoribosyl-ATP pyrophosphatase (EC 3.6.1.31), encoded by 1157038.3.2567_5_4.peg. MetaNetX MNXR4426.
- Water + 1-(5-Phosphoribosyl)-AMP => 1-(5-Phosphoribosyl)-5-[(5-phosphoribosylamino)methylideneamino]imidazole-4-carboxamide in the cytosol. phosphoribosyl-AMP cyclohydrolase (EC 3.5.4.19), encoded by 1157038.3.2567_5_4.peg. MetaNetX MNXR4424.
- 1-(5-Phosphoribosyl)-5-[(5-phosphoribosylamino)methylideneamino]imidazole-4-carboxamide <=> 5-[(5-phospho-1-deoxyribulos-1-ylamino)methylideneamino]-1-(5-phosphoribosyl)imidazole-4-carboxamide in the cytosol. 1-(5-phosphoribosyl)-5-[(5-phosphoribosylamino)methylideneamino)imidazole-4-carboxamide isomerase (EC 5.3.1.16), encoded by 1157038.3.2569_6.peg. MetaNetX MNXR4439.
- L-glutamine + 5-[(5-phospho-1-deoxyribulos-1-ylamino)methylideneamino]-1-(5-phosphoribosyl)imidazole-4-carboxamide => 5-Amino-1-(5-Phospho-D-ribosyl)imidazole-4-carboxamide + D-erythro-1-(Imidazol-4-yl)glycerol 3-phosphate + L-glutamate + proton in the cytosol. Imidazole-glycerol-3-phosphate synthase (EC 2.4.2.-), encoded by 1157038.3.2570_7.peg. MetaNetX MNXR31741.
- D-erythro-1-(Imidazol-4-yl)glycerol 3-phosphate => Water + 3-(Imidazol-4-yl)-2-oxopropyl phosphate in the cytosol. imidazoleglycerol-phosphate dehydratase (EC 4.2.1.19), encoded by 1157038.3.2571_8.peg. MetaNetX MNXR3090.
- 2-Oxoglutarate + L-Histidinol phosphate <=> L-glutamate + 3-(Imidazol-4-yl)-2-oxopropyl phosphate in the cytosol. Histidinol-phosphate aminotransferase (EC 2.6.1.9), encoded by U1I_RS16905 and U1I_RS07235. MetaNetX MNXR31722.
- Water + L-Histidinol phosphate => L-Histidinol + hydrogenphosphate in the cytosol. histidinol-phosphatase (EC 3.1.3.15), no gene assigned. MetaNetX MNXR2969.
- Water + L-Histidinol + 2 Nicotinamide adenine dinucleotide => 3 proton + L-histidine + 2 Nicotinamide adenine dinucleotide - reduced in the cytosol. histidinol dehydrogenase (EC 1.1.1.23), encoded by 1157038.3.2573_15.peg. MetaNetX MNXR2968.
- L-histidine => Ammonium + Urocanate in the cytosol. Histidase (EC 4.3.1.3), encoded by U1I_RS17120. MetaNetX MNXR83116.
- Water + Urocanate => 4-Imidazolone-5-propanoate in the cytosol. Urocanase (EC 4.2.1.49), encoded by U1I_RS15215. KEGG R02914; MetaNetX MNXR105150.
- 4-Imidazolone-5-propanoate + Water => N-Formimidoyl-L-glutamate + proton in the cytosol. Imidazolonepropionase (EC 3.5.2.7), encoded by U1I_RS15210. Rhea 23663; KEGG R02288; MetaNetX MNXR100896.
- N-Formimidoyl-L-glutamate + Water + proton => Formamide + L-glutamate in the cytosol. formimidoylglutamase (EC 3.5.3.8), encoded by U1I_RS15230. MetaNetX MNXR33152.
- L-Histidinol + Nicotinamide adenine dinucleotide <=> proton + L-Histidinal + Nicotinamide adenine dinucleotide - reduced in the cytosol. L-histidinol:NAD+ oxidoreductase, encoded by U1I_RS16910. MetaNetX MNXR58251.
- Water + L-Histidinal + Nicotinamide adenine dinucleotide => 2 proton + L-histidine + Nicotinamide adenine dinucleotide - reduced in the cytosol. L-histidinal:NAD+ oxidoreductase, encoded by U1I_RS16910. MetaNetX MNXR59227.
- Water + imidazole-4-acetaldehyde + Nicotinamide adenine dinucleotide => 2 proton + imidazol-4-ylacetate + Nicotinamide adenine dinucleotide - reduced in the cytosol. Imidazole Acetaldeyde Dehydrogenase (EC 1.2.1.3), encoded by U1I_RS13300 or U1I_RS14195. Rhea 31062; KEGG R04065; MetaNetX MNXR95745.
- Water + Indole-3-acetamide => indole-3-acetate + Ammonium in the cytosol. iad[c] amidohydrolase (EC 3.5.1.4), encoded by U1I_RS13740. MetaNetX MNXR81679.

Subsystem: Histidine metabolism